blankName (saracardoso/Metabolic_Models): Estrogen metabolism
Organism: Homo sapiens
62 reactions and 71 genes.

1. MAR02029, EC 1.14.14.1
   2 H+ + O2 + testosterone -> 19-hydroxytestosterone + H2O  (cytosol)
   Genes: CYP3A43 or CYP2D6 or CYP3A5 or CYP2C18 or CYP2E1 or CYP2J2 or CYP19A1 or CYP1B1 or CYP2C9 or CYP2C8 or CYP1A1 or CYP1A2 or CYP4B1 or CYP2U1 or CYP3A4 or CYP3A7 or CYP2C19 or CYP2S1 or CYP4F11 or CYP4Z1 or CYP4F12 or CYP4X1 or CYP4F8 or CYP2B6 or CYP2F1 or CYP2A13 or CYP2A7 or CYP2A6 or CYP3A7-CYP3A51P Closed in the default model.

2. MAR02030, EC 1.14.14.1
   19-hydroxytestosterone + 2 H+ + O2 -> 19-oxo-testosterone + 2 H2O  (cytosol)
   Genes: CYP3A43 or CYP2D6 or CYP3A5 or CYP2C18 or CYP2E1 or CYP2J2 or CYP19A1 or CYP1B1 or CYP2C9 or CYP2C8 or CYP1A1 or CYP1A2 or CYP4B1 or CYP2U1 or CYP3A4 or CYP3A7 or CYP2C19 or CYP2S1 or CYP4F11 or CYP4Z1 or CYP4F12 or CYP4X1 or CYP4F8 or CYP2B6 or CYP2F1 or CYP2A13 or CYP2A7 or CYP2A6 or CYP3A7-CYP3A51P Closed in the default model.

3. MAR02031, EC 1.14.14.1
   19-oxo-testosterone + NADPH + O2 -> estradiol-17beta + formate + H2O + NADP+  (cytosol)
   Genes: CYP3A43 or CYP2D6 or CYP3A5 or CYP2C18 or CYP2E1 or CYP2J2 or CYP19A1 or CYP1B1 or CYP2C9 or CYP2C8 or CYP1A1 or CYP1A2 or CYP4B1 or CYP2U1 or CYP3A4 or CYP3A7 or CYP2C19 or CYP2S1 or CYP4F11 or CYP4Z1 or CYP4F12 or CYP4X1 or CYP4F8 or CYP2B6 or CYP2F1 or CYP2A13 or CYP2A7 or CYP2A6 or CYP3A7-CYP3A51P Closed in the default model.

4. MAR02042, EC 1.14.14.1
   estradiol-17beta + H+ + NADPH + O2 -> 2-hydroxyestradiol-17beta + H2O + NADP+  (cytosol)
   Genes: CYP3A43 or CYP2D6 or CYP3A5 or CYP2C18 or CYP2E1 or CYP2J2 or CYP19A1 or CYP1B1 or CYP2C9 or CYP2C8 or CYP1A1 or CYP1A2 or CYP4B1 or CYP2U1 or CYP3A4 or CYP3A7 or CYP2C19 or CYP2S1 or CYP4F11 or CYP4Z1 or CYP4F12 or CYP4X1 or CYP4F8 or CYP2B6 or CYP2F1 or CYP2A13 or CYP2A7 or CYP2A6
   Evidence: PMID 9380738

5. MAR02045, EC 2.1.1.6
   2-hydroxyestradiol-17beta + SAM <-> 2-methoxyestradiol-17beta + H+ + SAH  (cytosol)
   Genes: COMT or LRRC51 or TOMT
   Evidence: PMID 11559542

6. MAR02046, EC 1.14.13.67
   estradiol-17beta + H+ + NADPH + O2 -> 4-hydroxy-17beta-estradiol + H2O + NADP+  (cytosol)
   Genes: CYP3A4
   Evidence: PMID 1449532, 9380738, 9380738, 1449532, 1449532, 9380738, 9380738, 1449532 Closed in the default model.

7. MAR02048, EC 2.1.1.6
   4-hydroxy-17beta-estradiol + SAM -> 4-methoxy-17beta-estradiol + H+ + SAH  (cytosol)
   Genes: COMT or LRRC51 or TOMT
   Evidence: PMID 9380738, 11559542, 11559542, 11559542, 11559542, 9380738, 9380738, 9380738 Closed in the default model.

8. MAR02032, EC 1.14.14.1
   4-androstene-3,17-dione + 2 H+ + O2 -> 19-hydroxyandrostenedione + H2O  (cytosol)
   Genes: CYP3A43 or CYP2D6 or CYP3A5 or CYP2C18 or CYP2E1 or CYP2J2 or CYP19A1 or CYP1B1 or CYP2C9 or CYP2C8 or CYP1A1 or CYP1A2 or CYP4B1 or CYP2U1 or CYP3A4 or CYP3A7 or CYP2C19 or CYP2S1 or CYP4F11 or CYP4Z1 or CYP4F12 or CYP4X1 or CYP4F8 or CYP2B6 or CYP2F1 or CYP2A13 or CYP2A7 or CYP2A6 or CYP3A7-CYP3A51P Closed in the default model.

9. MAR02033, EC 1.14.14.1
   19-hydroxyandrostenedione + 2 H+ + O2 -> 19-oxoandrostenedione + 2 H2O  (cytosol)
   Genes: CYP3A43 or CYP2D6 or CYP3A5 or CYP2C18 or CYP2E1 or CYP2J2 or CYP19A1 or CYP1B1 or CYP2C9 or CYP2C8 or CYP1A1 or CYP1A2 or CYP4B1 or CYP2U1 or CYP3A4 or CYP3A7 or CYP2C19 or CYP2S1 or CYP4F11 or CYP4Z1 or CYP4F12 or CYP4X1 or CYP4F8 or CYP2B6 or CYP2F1 or CYP2A13 or CYP2A7 or CYP2A6 or CYP3A7-CYP3A51P Closed in the default model.

10. MAR02034, EC 1.14.14.1
   19-oxoandrostenedione + NADPH + O2 -> estrone + formate + H2O + NADP+  (cytosol)
   Genes: CYP3A43 or CYP2D6 or CYP3A5 or CYP2C18 or CYP2E1 or CYP2J2 or CYP19A1 or CYP1B1 or CYP2C9 or CYP2C8 or CYP1A1 or CYP1A2 or CYP4B1 or CYP2U1 or CYP3A4 or CYP3A7 or CYP2C19 or CYP2S1 or CYP4F11 or CYP4Z1 or CYP4F12 or CYP4X1 or CYP4F8 or CYP2B6 or CYP2F1 or CYP2A13 or CYP2A7 or CYP2A6 or CYP3A7-CYP3A51P Closed in the default model.

11. MAR02036, EC 1.1.1.62
   estrone + H+ + NADPH -> estradiol-17beta + NADP+  (cytosol)
   Genes: HSD17B6 or HSD17B2 or HSD17B1 or HSD17B7 or HSD17B12 or HSD17B11 or HSD17B8
   Evidence: PMID 19027824 Closed in the default model.

12. MAR02037, EC 2.8.2.4
   estrone + PAPS -> estrone 3-sulfate + H+ + PAP  (cytosol)
   Genes: SULT1E1 or SULT1A1 or SULT1A3

13. MAR02038, EC 3.1.6.1, 3.1.6.2
   estrone 3-sulfate + H2O -> estrone + H+ + sulfate  (cytosol)
   Genes: ARSD or STS or ARSL

14. MAR02049, EC 1.14.13.67
   estrone + H+ + NADPH + O2 -> 4-hydroxyestrone + H2O + NADP+  (cytosol)
   Genes: CYP3A4
   Evidence: PMID 9380738, 1449532, 9380738, 9380738, 9380738, 1449532, 1449532, 1449532 Closed in the default model.

15. MAR02052, EC 2.1.1.6
   4-hydroxyestrone + SAM -> 4-methoxyestrone + H+ + SAH  (cytosol)
   Genes: COMT or LRRC51 or TOMT
   Evidence: PMID 9380738, 11559542, 11559542, 11559542, 9380738, 11559542, 9380738, 9380738 Closed in the default model.

16. MAR02076, EC 1.11.1.7, 1.11.1.8, 1.11.2.2
   4-hydroxyestrone + H+ + H2O2 -> estrone-3,4-semiquinone + 2 H2O  (cytosol)
   Genes: MPO or TPO or PRDX6 or EPX or LPO Closed in the default model.

17. MAR02079
   estrone-3,4-semiquinone + O2 -> estrone-3,4-quinone + H+ + O2-  (cytosol)
   Evidence: PMID 9380738, 9380738, 9380738 Closed in the default model.

18. MAR02053, EC 1.14.14.1
   estrone + H+ + NADPH + O2 -> 16alpha-hydroxyestrone + H2O + NADP+  (cytosol)
   Genes: CYP3A43 or CYP2D6 or CYP3A5 or CYP2C18 or CYP2E1 or CYP2J2 or CYP19A1 or CYP1B1 or CYP2C9 or CYP2C8 or CYP1A1 or CYP1A2 or CYP4B1 or CYP2U1 or CYP3A4 or CYP3A7 or CYP2C19 or CYP2S1 or CYP4F11 or CYP4Z1 or CYP4F12 or CYP4X1 or CYP4F8 or CYP2B6 or CYP2F1 or CYP2A13 or CYP2A7 or CYP2A6
   Evidence: PMID 12038704, 10337002

19. MAR02055, EC 1.14.13.67
   estrone + H+ + NADPH + O2 -> 2-hydroxyestrone + H2O + NADP+  (cytosol)
   Genes: CYP3A4
   Evidence: PMID 9380738, 1449532, 9380738, 1449532, 9380738, 1449532, 9380738, 1449532

20. MAR02058, EC 2.1.1.6
   2-hydroxyestrone + SAM -> 2-methoxyestrone + H+ + SAH  (cytosol)
   Genes: COMT or LRRC51 or TOMT
   Evidence: PMID 11559542, 9380738, 11559542, 9380738, 9380738, 11559542, 11559542, 9380738 Closed in the default model.

21. MAR02061, EC 1.11.1.7, 1.11.1.8, 1.11.2.2
   2-hydroxyestrone + H+ + H2O2 -> estrone-2,3-semiquinone + 2 H2O  (cytosol)
   Genes: MPO or TPO or PRDX6 or EPX or LPO Closed in the default model.

22. MAR02064
   estrone-2,3-semiquinone + O2 -> estrone-2,3-quinone + H+ + O2-  (cytosol)
   Evidence: PMID 9380738, 9380738, 9380738 Closed in the default model.

23. MAR02043, EC 1.14.14.1
   estradiol-17beta + H+ + NADPH + O2 -> 2-hydroxyestradiol-17beta + H2O + NADP+  (endoplasmic reticulum)
   Genes: CYP3A43 or CYP2D6 or CYP3A5 or CYP2C18 or CYP2E1 or CYP2J2 or CYP19A1 or CYP1B1 or CYP2C9 or CYP2C8 or CYP1A1 or CYP1A2 or CYP4B1 or CYP2U1 or CYP3A4 or CYP3A7 or CYP2C19 or CYP2S1 or CYP4F11 or CYP4Z1 or CYP4F12 or CYP4X1 or CYP4F8 or CYP2B6 or CYP2F1 or CYP2A13 or CYP2A7 or CYP2A6
   Evidence: PMID 9380738 Closed in the default model.

24. MAR02044, EC 2.1.1.6
   2-hydroxy-3-methoxy-17beta-estradiol + H+ + SAH -> 2-hydroxyestradiol-17beta + SAM  (cytosol)
   Genes: COMT or LRRC51 or TOMT
   Evidence: PMID 9380738, 11559542, 9380738, 11559542, 11559542, 9380738, 9380738, 11559542 Closed in the default model.

25. MAR02047, EC 1.14.13.67
   estradiol-17beta + H+ + NADPH + O2 -> 4-hydroxy-17beta-estradiol + H2O + NADP+  (endoplasmic reticulum)
   Genes: CYP3A4
   Evidence: PMID 1449532, 9380738, 9380738, 1449532, 1449532, 9380738, 9380738, 1449532 Closed in the default model.

26. MAR02051, EC 1.14.13.67
   estrone + H+ + NADPH + O2 -> 4-hydroxyestrone + H2O + NADP+  (endoplasmic reticulum)
   Genes: CYP3A4
   Evidence: PMID 9380738, 1449532, 9380738, 9380738, 9380738, 1449532, 1449532, 1449532 Closed in the default model.

27. MAR02078, EC 1.11.1.7, 1.11.1.8, 1.11.2.2
   4-hydroxyestrone + H+ + H2O2 -> estrone-3,4-semiquinone + 2 H2O  (endoplasmic reticulum)
   Genes: MPO or TPO or PRDX6 or EPX or LPO Closed in the default model.

28. MAR02054, EC 1.14.14.1
   estrone + H+ + NADPH + O2 -> 16alpha-hydroxyestrone + H2O + NADP+  (endoplasmic reticulum)
   Genes: CYP3A43 or CYP2D6 or CYP3A5 or CYP2C18 or CYP2E1 or CYP2J2 or CYP19A1 or CYP1B1 or CYP2C9 or CYP2C8 or CYP1A1 or CYP1A2 or CYP4B1 or CYP2U1 or CYP3A4 or CYP3A7 or CYP2C19 or CYP2S1 or CYP4F11 or CYP4Z1 or CYP4F12 or CYP4X1 or CYP4F8 or CYP2B6 or CYP2F1 or CYP2A13 or CYP2A7 or CYP2A6
   Evidence: PMID 12038704, 10337002 Closed in the default model.

29. MAR02057, EC 1.14.13.67
   estrone + H+ + NADPH + O2 -> 2-hydroxyestrone + H2O + NADP+  (endoplasmic reticulum)
   Genes: CYP3A4
   Evidence: PMID 9380738, 1449532, 9380738, 1449532, 9380738, 1449532, 9380738, 1449532 Closed in the default model.

30. MAR02059, EC 2.1.1.6
   2-hydroxyestrone + SAM -> 2-methoxyestrone + H+ + SAH  (endoplasmic reticulum)
   Genes: COMT or LRRC51 or TOMT
   Evidence: PMID 11559542, 9380738, 11559542, 9380738, 9380738, 11559542, 11559542, 9380738 Closed in the default model.

31. MAR02063, EC 1.11.1.7, 1.11.1.8, 1.11.2.2
   2-hydroxyestrone + H+ + H2O2 -> estrone-2,3-semiquinone + 2 H2O  (endoplasmic reticulum)
   Genes: MPO or TPO or PRDX6 or EPX or LPO Closed in the default model.

32. MAR02060, EC 2.1.1.6
   2-hydroxy-3-methoxyestrone + H+ + SAH -> 2-hydroxyestrone + SAM  (cytosol)
   Genes: COMT or LRRC51 or TOMT
   Evidence: PMID 9380738, 9380738, 11559542, 11559542, 9380738, 9380738, 11559542, 11559542 Closed in the default model.

33. MAR02068, EC 2.5.1.18
   2-hydroxyestrone-1-S-glutathione -> estrone-2,3-quinone + GSH  (cytosol)
   Genes: MGST1 or GSTO2 or GSTP1 or MGST2 or GSTT2 or GSTZ1 or GSTT2B or GSTM1 or GSTM5 or GSTM3 or MGST3 or GSTO1 or HPGDS or GSTM4 or GSTA4 or GSTA3 or GSTA5 or GSTK1 or GSTM2 or GSTA1 or GSTA2
   Evidence: PMID 9380738, 12119004, 12119004, 12119004, 12119004, 9380738, 9380738, 9380738 Closed in the default model.

34. MAR02095, EC 2.5.1.18
   17beta-estradiol-3,4-quinone + GSH -> 4-hydroxy-17beta-estradiol-2-S-glutathione  (cytosol)
   Genes: MGST1 or GSTO2 or GSTP1 or MGST2 or GSTT2 or GSTZ1 or GSTT2B or GSTM1 or GSTM5 or GSTM3 or MGST3 or GSTO1 or HPGDS or GSTM4 or GSTA4 or GSTA3 or GSTA5 or GSTK1 or GSTM2 or GSTA1 or GSTA2
   Evidence: PMID 12119004, 9380738, 9380738, 12119004, 9380738, 12119004, 9380738, 12119004 Closed in the default model.

35. MAR02106, EC 2.5.1.18
   17beta-estradiol-2,3-quinone + GSH -> 2-hydroxy-17beta-estradiol-4-S-glutathione  (cytosol)
   Genes: MGST1 or GSTO2 or GSTP1 or MGST2 or GSTT2 or GSTZ1 or GSTT2B or GSTM1 or GSTM5 or GSTM3 or MGST3 or GSTO1 or HPGDS or GSTM4 or GSTA4 or GSTA3 or GSTA5 or GSTK1 or GSTM2 or GSTA1 or GSTA2
   Evidence: PMID 9705753 Closed in the default model.

36. MAR02110, EC 2.5.1.18
   17beta-estradiol-2,3-quinone + GSH -> 2-hydroxy-17beta-estradiol-1-S-glutathione  (cytosol)
   Genes: MGST1 or GSTO2 or GSTP1 or MGST2 or GSTT2 or GSTZ1 or GSTT2B or GSTM1 or GSTM5 or GSTM3 or MGST3 or GSTO1 or HPGDS or GSTM4 or GSTA4 or GSTA3 or GSTA5 or GSTK1 or GSTM2 or GSTA1 or GSTA2
   Evidence: PMID 9380738 Closed in the default model.

37. MAR02069, EC 2.5.1.18
   2-hydroxyestrone-1-S-glutathione -> estrone-2,3-quinone + GSH  (mitochondria)
   Genes: MGST1 or GSTO2 or GSTP1 or MGST2 or GSTT2 or GSTZ1 or GSTT2B or GSTM1 or GSTM5 or GSTM3 or MGST3 or GSTO1 or HPGDS or GSTM4 or GSTA4 or GSTA3 or GSTA5 or GSTK1 or GSTM2 or GSTA1 or GSTA2
   Evidence: PMID 9380738, 12119004, 12119004, 12119004, 12119004, 9380738, 9380738, 9380738 Closed in the default model.

38. MAR02096, EC 2.5.1.18
   17beta-estradiol-3,4-quinone + GSH -> 4-hydroxy-17beta-estradiol-2-S-glutathione  (mitochondria)
   Genes: MGST1 or GSTO2 or GSTP1 or MGST2 or GSTT2 or GSTZ1 or GSTT2B or GSTM1 or GSTM5 or GSTM3 or MGST3 or GSTO1 or HPGDS or GSTM4 or GSTA4 or GSTA3 or GSTA5 or GSTK1 or GSTM2 or GSTA1 or GSTA2
   Evidence: PMID 12119004, 9380738, 9380738, 12119004, 9380738, 12119004, 9380738, 12119004 Closed in the default model.

39. MAR02107, EC 2.5.1.18
   17beta-estradiol-2,3-quinone + GSH -> 2-hydroxy-17beta-estradiol-4-S-glutathione  (mitochondria)
   Genes: MGST1 or GSTO2 or GSTP1 or MGST2 or GSTT2 or GSTZ1 or GSTT2B or GSTM1 or GSTM5 or GSTM3 or MGST3 or GSTO1 or HPGDS or GSTM4 or GSTA4 or GSTA3 or GSTA5 or GSTK1 or GSTM2 or GSTA1 or GSTA2
   Evidence: PMID 9705753 Closed in the default model.

40. MAR02111, EC 2.5.1.18
   17beta-estradiol-2,3-quinone + GSH -> 2-hydroxy-17beta-estradiol-1-S-glutathione  (mitochondria)
   Genes: MGST1 or GSTO2 or GSTP1 or MGST2 or GSTT2 or GSTZ1 or GSTT2B or GSTM1 or GSTM5 or GSTM3 or MGST3 or GSTO1 or HPGDS or GSTM4 or GSTA4 or GSTA3 or GSTA5 or GSTK1 or GSTM2 or GSTA1 or GSTA2
   Evidence: PMID 9380738 Closed in the default model.

41. MAR02070, EC 2.5.1.18
   2-hydroxyestrone-1-S-glutathione -> estrone-2,3-quinone + GSH  (endoplasmic reticulum)
   Genes: MGST1 or GSTO2 or GSTP1 or MGST2 or GSTT2 or GSTZ1 or GSTT2B or GSTM1 or GSTM5 or GSTM3 or MGST3 or GSTO1 or HPGDS or GSTM4 or GSTA4 or GSTA3 or GSTA5 or GSTK1 or GSTM2 or GSTA1 or GSTA2
   Evidence: PMID 9380738, 12119004, 12119004, 12119004, 12119004, 9380738, 9380738, 9380738 Closed in the default model.

42. MAR02097, EC 2.5.1.18
   17beta-estradiol-3,4-quinone + GSH -> 4-hydroxy-17beta-estradiol-2-S-glutathione  (endoplasmic reticulum)
   Genes: MGST1 or GSTO2 or GSTP1 or MGST2 or GSTT2 or GSTZ1 or GSTT2B or GSTM1 or GSTM5 or GSTM3 or MGST3 or GSTO1 or HPGDS or GSTM4 or GSTA4 or GSTA3 or GSTA5 or GSTK1 or GSTM2 or GSTA1 or GSTA2
   Evidence: PMID 12119004, 9380738, 9380738, 12119004, 9380738, 12119004, 9380738, 12119004 Closed in the default model.

43. MAR02108, EC 2.5.1.18
   17beta-estradiol-2,3-quinone + GSH -> 2-hydroxy-17beta-estradiol-4-S-glutathione  (endoplasmic reticulum)
   Genes: MGST1 or GSTO2 or GSTP1 or MGST2 or GSTT2 or GSTZ1 or GSTT2B or GSTM1 or GSTM5 or GSTM3 or MGST3 or GSTO1 or HPGDS or GSTM4 or GSTA4 or GSTA3 or GSTA5 or GSTK1 or GSTM2 or GSTA1 or GSTA2
   Evidence: PMID 9705753 Closed in the default model.

44. MAR02112, EC 2.5.1.18
   17beta-estradiol-2,3-quinone + GSH -> 2-hydroxy-17beta-estradiol-1-S-glutathione  (endoplasmic reticulum)
   Genes: MGST1 or GSTO2 or GSTP1 or MGST2 or GSTT2 or GSTZ1 or GSTT2B or GSTM1 or GSTM5 or GSTM3 or MGST3 or GSTO1 or HPGDS or GSTM4 or GSTA4 or GSTA3 or GSTA5 or GSTK1 or GSTM2 or GSTA1 or GSTA2
   Evidence: PMID 9380738 Closed in the default model.

45. MAR02071, EC 2.5.1.18
   2-hydroxyestrone-1-S-glutathione -> estrone-2,3-quinone + GSH  (peroxisome)
   Genes: MGST1 or GSTO2 or GSTP1 or MGST2 or GSTT2 or GSTZ1 or GSTT2B or GSTM1 or GSTM5 or GSTM3 or MGST3 or GSTO1 or HPGDS or GSTM4 or GSTA4 or GSTA3 or GSTA5 or GSTK1 or GSTM2 or GSTA1 or GSTA2
   Evidence: PMID 9380738, 12119004, 12119004, 12119004, 12119004, 9380738, 9380738, 9380738 Closed in the default model.

46. MAR02098, EC 2.5.1.18
   17beta-estradiol-3,4-quinone + GSH -> 4-hydroxy-17beta-estradiol-2-S-glutathione  (peroxisome)
   Genes: MGST1 or GSTO2 or GSTP1 or MGST2 or GSTT2 or GSTZ1 or GSTT2B or GSTM1 or GSTM5 or GSTM3 or MGST3 or GSTO1 or HPGDS or GSTM4 or GSTA4 or GSTA3 or GSTA5 or GSTK1 or GSTM2 or GSTA1 or GSTA2
   Evidence: PMID 12119004, 9380738, 9380738, 12119004, 9380738, 12119004, 9380738, 12119004 Closed in the default model.

47. MAR02109, EC 2.5.1.18
   17beta-estradiol-2,3-quinone + GSH -> 2-hydroxy-17beta-estradiol-4-S-glutathione  (peroxisome)
   Genes: MGST1 or GSTO2 or GSTP1 or MGST2 or GSTT2 or GSTZ1 or GSTT2B or GSTM1 or GSTM5 or GSTM3 or MGST3 or GSTO1 or HPGDS or GSTM4 or GSTA4 or GSTA3 or GSTA5 or GSTK1 or GSTM2 or GSTA1 or GSTA2
   Evidence: PMID 9705753 Closed in the default model.

48. MAR02113, EC 2.5.1.18
   17beta-estradiol-2,3-quinone + GSH -> 2-hydroxy-17beta-estradiol-1-S-glutathione  (peroxisome)
   Genes: MGST1 or GSTO2 or GSTP1 or MGST2 or GSTT2 or GSTZ1 or GSTT2B or GSTM1 or GSTM5 or GSTM3 or MGST3 or GSTO1 or HPGDS or GSTM4 or GSTA4 or GSTA3 or GSTA5 or GSTK1 or GSTM2 or GSTA1 or GSTA2
   Evidence: PMID 9380738 Closed in the default model.

49. MAR02072, EC 2.5.1.18
   2-hydroxyestrone-4-S-glutathione -> estrone-2,3-quinone + GSH  (cytosol)
   Genes: MGST1 or GSTO2 or GSTP1 or MGST2 or GSTT2 or GSTZ1 or GSTT2B or GSTM1 or GSTM5 or GSTM3 or MGST3 or GSTO1 or HPGDS or GSTM4 or GSTA4 or GSTA3 or GSTA5 or GSTK1 or GSTM2 or GSTA1 or GSTA2
   Evidence: PMID 9380738 Closed in the default model.

50. MAR02073, EC 2.5.1.18
   2-hydroxyestrone-4-S-glutathione -> estrone-2,3-quinone + GSH  (mitochondria)
   Genes: MGST1 or GSTO2 or GSTP1 or MGST2 or GSTT2 or GSTZ1 or GSTT2B or GSTM1 or GSTM5 or GSTM3 or MGST3 or GSTO1 or HPGDS or GSTM4 or GSTA4 or GSTA3 or GSTA5 or GSTK1 or GSTM2 or GSTA1 or GSTA2
   Evidence: PMID 9380738 Closed in the default model.

51. MAR02074, EC 2.5.1.18
   2-hydroxyestrone-4-S-glutathione -> estrone-2,3-quinone + GSH  (endoplasmic reticulum)
   Genes: MGST1 or GSTO2 or GSTP1 or MGST2 or GSTT2 or GSTZ1 or GSTT2B or GSTM1 or GSTM5 or GSTM3 or MGST3 or GSTO1 or HPGDS or GSTM4 or GSTA4 or GSTA3 or GSTA5 or GSTK1 or GSTM2 or GSTA1 or GSTA2
   Evidence: PMID 9380738 Closed in the default model.

52. MAR02075, EC 2.5.1.18
   2-hydroxyestrone-4-S-glutathione -> estrone-2,3-quinone + GSH  (peroxisome)
   Genes: MGST1 or GSTO2 or GSTP1 or MGST2 or GSTT2 or GSTZ1 or GSTT2B or GSTM1 or GSTM5 or GSTM3 or MGST3 or GSTO1 or HPGDS or GSTM4 or GSTA4 or GSTA3 or GSTA5 or GSTK1 or GSTM2 or GSTA1 or GSTA2
   Evidence: PMID 9380738 Closed in the default model.

53. MAR02083, EC 2.5.1.18
   4-hydroxyestrone-2-S-glutathione -> estrone-3,4-quinone + GSH  (cytosol)
   Genes: MGST1 or GSTO2 or GSTP1 or MGST2 or GSTT2 or GSTZ1 or GSTT2B or GSTM1 or GSTM5 or GSTM3 or MGST3 or GSTO1 or HPGDS or GSTM4 or GSTA4 or GSTA3 or GSTA5 or GSTK1 or GSTM2 or GSTA1 or GSTA2
   Evidence: PMID 9380738, 12119004, 12119004, 12119004, 9380738, 12119004, 9380738, 9380738 Closed in the default model.

54. MAR02084, EC 2.5.1.18
   4-hydroxyestrone-2-S-glutathione -> estrone-3,4-quinone + GSH  (mitochondria)
   Genes: MGST1 or GSTO2 or GSTP1 or MGST2 or GSTT2 or GSTZ1 or GSTT2B or GSTM1 or GSTM5 or GSTM3 or MGST3 or GSTO1 or HPGDS or GSTM4 or GSTA4 or GSTA3 or GSTA5 or GSTK1 or GSTM2 or GSTA1 or GSTA2
   Evidence: PMID 9380738, 12119004, 12119004, 12119004, 9380738, 12119004, 9380738, 9380738 Closed in the default model.

55. MAR02085, EC 2.5.1.18
   4-hydroxyestrone-2-S-glutathione -> estrone-3,4-quinone + GSH  (endoplasmic reticulum)
   Genes: MGST1 or GSTO2 or GSTP1 or MGST2 or GSTT2 or GSTZ1 or GSTT2B or GSTM1 or GSTM5 or GSTM3 or MGST3 or GSTO1 or HPGDS or GSTM4 or GSTA4 or GSTA3 or GSTA5 or GSTK1 or GSTM2 or GSTA1 or GSTA2
   Evidence: PMID 9380738, 12119004, 12119004, 12119004, 9380738, 12119004, 9380738, 9380738 Closed in the default model.

56. MAR02086, EC 2.5.1.18
   4-hydroxyestrone-2-S-glutathione -> estrone-3,4-quinone + GSH  (peroxisome)
   Genes: MGST1 or GSTO2 or GSTP1 or MGST2 or GSTT2 or GSTZ1 or GSTT2B or GSTM1 or GSTM5 or GSTM3 or MGST3 or GSTO1 or HPGDS or GSTM4 or GSTA4 or GSTA3 or GSTA5 or GSTK1 or GSTM2 or GSTA1 or GSTA2
   Evidence: PMID 9380738, 12119004, 12119004, 12119004, 9380738, 12119004, 9380738, 9380738 Closed in the default model.

57. MAR02088, EC 1.11.1.7, 1.11.1.8, 1.11.2.2
   17beta-estradiol-3,4-semiquinone + 2 H2O -> 4-hydroxy-17beta-estradiol + H2O2  (cytosol)
   Genes: MPO or TPO or PRDX6 or EPX or LPO Closed in the default model.

58. MAR02089, EC 1.11.1.7, 1.11.1.8, 1.11.2.2
   17beta-estradiol-3,4-semiquinone + 2 H2O -> 4-hydroxy-17beta-estradiol + H2O2  (lysosome)
   Genes: MPO or TPO or PRDX6 or EPX or LPO Closed in the default model.

59. MAR02091
   17beta-estradiol-3,4-semiquinone + O2 -> 17beta-estradiol-3,4-quinone + O2-  (cytosol)
   Evidence: PMID 9380738, 9380738, 9380738 Closed in the default model.

60. MAR02099, EC 1.11.1.7, 1.11.1.8, 1.11.2.2
   17beta-estradiol-2,3-semiquinone + 2 H2O -> 2-hydroxyestradiol-17beta + H+ + H2O2  (cytosol)
   Genes: MPO or TPO or PRDX6 or EPX or LPO Closed in the default model.

61. MAR02100, EC 1.11.1.7, 1.11.1.8, 1.11.2.2
   17beta-estradiol-2,3-semiquinone + 2 H2O -> 2-hydroxyestradiol-17beta + H+ + H2O2  (lysosome)
   Genes: MPO or TPO or PRDX6 or EPX or LPO Closed in the default model.

62. MAR02102
   17beta-estradiol-2,3-semiquinone + O2 -> 17beta-estradiol-2,3-quinone + H+ + O2-  (cytosol)
   Evidence: PMID 9380738, 9380738, 9380738 Closed in the default model.

Genes: CYP3A43, CYP2D6, CYP3A5, CYP2C18, CYP2E1, CYP2J2, CYP19A1, CYP1B1, CYP2C9, CYP2C8, CYP1A1, CYP1A2, CYP4B1, CYP2U1, CYP3A4, CYP3A7, CYP2C19, CYP2S1, CYP4F11, CYP4Z1, CYP4F12, CYP4X1, CYP4F8, CYP2B6, CYP2F1, CYP2A13, CYP2A7, CYP2A6, CYP3A7-CYP3A51P, HSD17B6, HSD17B2, HSD17B1, HSD17B7, HSD17B12, HSD17B11, HSD17B8, SULT1E1, SULT1A1, SULT1A3, ARSD, STS, ARSL, COMT, LRRC51, TOMT, MPO, TPO, PRDX6, EPX, LPO, MGST1, GSTO2, GSTP1, MGST2, GSTT2, GSTZ1, GSTT2B, GSTM1, GSTM5, GSTM3, MGST3, GSTO1, HPGDS, GSTM4, GSTA4, GSTA3, GSTA5, GSTK1, GSTM2, GSTA1, GSTA2